Cardiolipin Biosynthesis CL(15:0/i-16:0/i-16:0/i-20:0) (SMP0205288)

Organism: Homo sapiens
Category: Metabolite Pathway / Metabolic

Description:
Cardiolipin (CL) is an important component of the inner mitochondrial membrane where it constitutes about 20% of the total lipid composition. It is essential for the optimal function of numerous enzymes that are involved in mitochondrial energy metabolism (Wikipedia). Cardiolipin biosynthesis occurs mainly in the mitochondria, but there also exists an alternative synthesis route for CDP-diacylglycerol that takes place in the endoplasmic reticulum. This second route may supplement this pathway. All membrane-localized enzymes are coloured dark green in the image. First, dihydroxyacetone phosphate (or glycerone phosphate) from glycolysis is used by the cytosolic enzyme glycerol-3-phosphate dehydrogenase [NAD(+)] to synthesize sn-glycerol 3-phosphate. Second, the mitochondrial outer membrane enzyme glycerol-3-phosphate acyltransferase esterifies an acyl-group to the sn-1 position of sn-glycerol 3-phosphate to form 1-acyl-sn-glycerol 3-phosphate (lysophosphatidic acid or LPA). Third, the enzyme 1-acyl-sn-glycerol-3-phosphate acyltransferase converts LPA into phosphatidic acid (PA or 1,2-diacyl-sn-glycerol 3-phosphate) by esterifying an acyl-group to the sn-2 position of the glycerol backbone. PA is then transferred to the inner mitochondrial membrane to continue cardiolipin synthesis. Fourth, magnesium-dependent phosphatidate cytidylyltransferase catalyzes the conversion of PA into CDP-diacylglycerol. Fifth, CDP-diacylglycerol--glycerol-3-phosphate 3-phosphatidyltransferase synthesizes phosphatidylglycerophosphate (PGP). Sixth, phosphatidylglycerophosphatase and protein-tyrosine phosphatase dephosphorylates PGP to form phosphatidylglycerol (PG). Last, cardiolipin synthase catalyzes the synthesis of cardiolipin by transferring a phosphatidyl group from a second CDP-diacylglycerol to PG. It requires a divalent metal cation cofactor.

Proteins:
Glycerol-3-phosphate dehydrogenase [NAD(+)], cytoplasmic (GPD1, P21695); 1-Acyl-sn-glycerol-3-phosphate acyltransferase epsilon (AGPAT5, Q9NUQ2); Phosphatidate cytidylyltransferase 2 (CDS2, O95674); CDP-diacylglycerol--glycerol-3-phosphate 3-phosphatidyltransferase, mitochondrial (PGS1, Q32NB8); Phosphatidylglycerophosphatase and protein-tyrosine phosphatase 1 (PTPMT1, Q8WUK0); Cardiolipin synthase (CRLS1, Q9UJA2); Glycerol-3-phosphate acyltransferase

Genes in the diagram:
GPAM

Metabolites:
CDP-DG(i-16:0/i-20:0); Coenzyme A; Cytidine monophosphate; Cytidine triphosphate; Dihydroxyacetone phosphate; Glycerol 3-phosphate; Hydrogen Ion; Isohexadecanoyl-CoA; LysoPA(15:0/0:0); NAD; NADH; Pentadecanoyl-CoA; PG(16:0/16:0); Phosphate; Pyrophosphate; Water

Reactions among these elements:
1. Dihydroxyacetone phosphate + NADH => Glycerol 3-phosphate + NAD; enzyme: Glycerol-3-phosphate dehydrogenase [NAD(+)], cytoplasmic (GPD1)
2. Pentadecanoyl-CoA + Glycerol 3-phosphate => Coenzyme A + LysoPA(15:0/0:0); enzyme: Glycerol-3-phosphate acyltransferase (GPAM), glycerol-3-phosphate acyltransferase

References:
PMID 16678169, PMID 21173190, PMID 22409430, PMID 16460752, PMID 24549054, PMID 7772607, PMID 14702039, PMID 17974005